Carotenoid biosynthesis in Alicyclobacillus acidocaldarius subsp. acidocaldarius DSM 446
Subsystem of KBase model GCF_000024285.1, a genome-scale metabolic model of Alicyclobacillus acidocaldarius subsp. acidocaldarius DSM 446. It holds 3 reactions and 3 genes.
The model file names no subsystems; reactions are grouped by the subsystem or pathway that their identifiers have in BiGG, VMH, KEGG or MetaCyc, so a group may be only a fragment of its pathway.

1. Geranylgeranyl-diphosphate:geranylgeranyl-diphosphate geranylgeranyltransferase, EC 2.5.1.32, 2.5.1.99
   2 Geranylgeranyl diphosphate → PPi + H+ + Prephytoene diphosphate  (cytosol)
   Genes: AACI_RS12060 and AACI_RS13980 and AACI_RS12055

2. prephytoene diphosphate:geranylgeranyl-diphosphate geranylgeranyltransferase, EC 2.5.1.32
   Prephytoene diphosphate → PPi + H+ + 15-cis-Phytoene  (cytosol)
   Genes: AACI_RS12055 and AACI_RS12060 and AACI_RS13980

3. prephytoene diphosphate:geranylgeranyl-diphosphate geranylgeranyltransferase, EC 2.5.1.32
   Prephytoene diphosphate → PPi + H+ + Phytoene  (cytosol)
   Genes: AACI_RS12055 and AACI_RS12060 and AACI_RS13980

Genes: AACI_RS12055, AACI_RS12060, AACI_RS13980